One subsystem of B_fragilis_HM_709 (behzadk/ParaGEM), a genome-scale metabolic model of an organism or community that the file does not name: 13 reactions and 12 genes.
The model file names no subsystems; reactions are grouped by the subsystem or pathway that their identifiers have in BiGG, VMH, KEGG or MetaCyc, so a group may be only a fragment of its pathway.

1. 2-dehydro-3-deoxy-phosphogluconate aldolase, EC 4.1.2.55
   2-Dehydro-3-deoxy-D-gluconate 6-phosphate → Glyceraldehyde 3-phosphate + Pyruvate  (cytosol)
   Genes: EIK40403_1

2. Transaldolase, EC 2.2.1.2
   Glyceraldehyde 3-phosphate + Sedoheptulose 7-phosphate ⇌ D-Erythrose 4-phosphate + D-Fructose 6-phosphate  (cytosol)
   Genes: EIK36905_1

3. Sedoheptulose 1,7-bisphosphate D-glyceraldehyde-3-phosphate-lyase, EC 4.1.2.13
   Sedoheptulose 1,7-bisphosphate ⇌ Dihydroxyacetone phosphate + D-Erythrose 4-phosphate  (cytosol)

4. Transketolase, EC 2.2.1.1
   D-Erythrose 4-phosphate + D-Xylulose 5-phosphate ⇌ D-Fructose 6-phosphate + Glyceraldehyde 3-phosphate  (cytosol)
   Genes: EIK39615_1

5. Transketolase, EC 2.2.1.1
   Alpha-D-Ribose 5-phosphate + D-Xylulose 5-phosphate ⇌ Glyceraldehyde 3-phosphate + Sedoheptulose 7-phosphate  (cytosol)
   Genes: EIK39615_1

6. Phosphofructokinase (s7p), EC 2.7.1.11
   ATP + Sedoheptulose 7-phosphate → ADP + H+ + Sedoheptulose 1,7-bisphosphate  (cytosol)
   Genes: EIK39110_1

7. Glucose 6-phosphate dehydrogenase, EC 1.1.1.49
   D-Glucose 6-phosphate + NADP+ ⇌ 6-phospho-D-glucono-1,5-lactone + H+ + NADPH  (cytosol)
   Genes: EIK40351_1

8. 6-phosphogluconolactonase, EC 3.1.1.31
   6-phospho-D-glucono-1,5-lactone + H2O → 6-Phospho-D-gluconate + H+  (cytosol)
   Genes: EIK38270_1 or EIK40350_1

9. Phosphogluconate dehydrogenase, EC 1.1.1.44
   6-Phospho-D-gluconate + NADP+ → CO2 + NADPH + D-Ribulose 5-phosphate  (cytosol)
   Genes: EIK40352_1

10. Ribulose 5-phosphate 3-epimerase, EC 5.1.3.1
   D-Ribulose 5-phosphate ⇌ D-Xylulose 5-phosphate  (cytosol)
   Genes: EIK37276_1

11. Ribose-5-phosphate isomerase, EC 5.3.1.6
   Alpha-D-Ribose 5-phosphate ⇌ D-Ribulose 5-phosphate  (cytosol)
   Genes: EIK37529_1 or EIK39616_1

12. Glucose 6 phosphate isomerase, EC 5.3.1.9
   D-Glucose 6-phosphate ⇌ Beta D glucose 6 phosphate  (cytosol)
   Genes: EIK37160_1

13. Beta-D-Glucose-6-phosphate NADP+ 1-oxoreductase, EC 1.1.1.49
   NADP+ + Beta D glucose 6 phosphate → 6-phospho-D-glucono-1,5-lactone + H+ + NADPH  (cytosol)
   Genes: EIK40351_1

Subsystem: Pentose phosphate pathway